Path2Models BMID000000141100: Chlorocyclohexane and chlorobenzene degradation
Organism: Dickeya dadantii (strain Ech703)
7 reactions and 4 genes.
The model assigns no subsystems; reactions are grouped by the KEGG pathway of their KEGG reaction, so a group may be only a fragment of its pathway. Arrows are two-way because the pipeline did not curate directions.

reaction | equation | compartment | EC | gene rule | PMID
4-carboxymethylenebut-2-en-4-olide lactonohydrolase | H2O + trans-dienelactone ⇌ H(+) + maleylacetate | intracellular | 3.1.1.45 | Dd703_0186 or MetaCyc_GHJU_690_MONOMER or MetaCyc_GHJU_186_MONOMER | -
4-Carboxymethylenebut-2-en-4-olide lactonohydrolase | H2O + 4-carboxylatomethylenebut-2-en-4-olide ⇌ H(+) + maleylacetate | intracellular | 3.1.1.45 | Dd703_0186 or MetaCyc_GHJU_690_MONOMER or MetaCyc_GHJU_186_MONOMER | -
4-carboxymethylenebut-2-en-4-olide lactonohydrolase | H2O + 2,5-dichloro-trans-dienelactone ⇌ H(+) + 2,5-dichloro-4-oxohex-2-enedioate(2-) | intracellular | 3.1.1.45 | Dd703_0186 | -
R05511 | H2O + cis-2-chloro-4-carboxylatomethylenebut-2-en-1,4-olide ⇌ H(+) + 2-chloromaleylacetate | intracellular | 3.1.1.45 | Dd703_0186 | -
Protoanemonin lactonohydrolase | H2O + protoanemonin ⇌ H(+) + cis-Acetylacrylate | intracellular | 3.1.1.45 | Dd703_0186 | -
2,3,5-trichlorodienelactone lactonohydrolase | H2O + 2,3,5-Trichlorodienelactone ⇌ H(+) + 2,3,5-trichloromaleylacetic acid | intracellular | 3.1.1.45 | Dd703_0186 | -
Chloroacetic acid halidohydrolase | H(+) + glycolate + Cl(-) ⇌ chloroacetate + H2O | intracellular | 3.8.1.10, 3.8.1.2, 3.8.1.3, 3.8.1.9 | MetaCyc_GHJU_2228_MONOMER | -